Escherichia coli str. K-12 substr. MG1655 merged with RP_model_1_1 (brsynth/rptools): seed:Isoprenoid Biosynthesis/GeranylPP and IsopentenylPP to FarnesylPP
Organism: Escherichia coli K-12
11 reactions and 10 genes.
The model file names no subsystems; reactions are grouped by the subsystem or pathway that their identifiers have in BiGG, VMH, KEGG or MetaCyc, so a group may be only a fragment of its pathway.

1. R1D0E6BA2, EC 2.2.1.7
   H(+) + pyruvate + D-glyceraldehyde 3-phosphate => CO2 + 1-deoxy-D-xylulose 5-phosphate  (cytoplasm)
   Genes: DXS_ECOLI

2. R44EABFA5, EC 1.1.1.267
   H(+) + NADPH + 1-deoxy-D-xylulose 5-phosphate => 2-C-methyl-D-erythritol 4-phosphate + NADP(+)  (cytoplasm)
   Genes: DXR_ECOLI

3. RA5E05149, EC 2.7.7.60
   H(+) + 2-C-methyl-D-erythritol 4-phosphate + CTP => diphosphate + 4-CDP-2-C-methyl-D-erythritol  (cytoplasm)
   Genes: ISPD_ECOLI

4. R6DC5ED65, EC 2.7.1.148
   4-CDP-2-C-methyl-D-erythritol + ATP => H(+) + 4-CDP-2-C-methyl-D-erythritol 2-phosphate + ADP  (cytoplasm)
   Genes: ISPE_ECOLI

5. R870CDBC7, EC 4.6.1.12
   4-CDP-2-C-methyl-D-erythritol 2-phosphate => 2-C-methyl-D-erythritol 2,4-cyclic diphosphate + CMP  (cytoplasm)
   Genes: ISPF_ECOLI

6. R43732CB3_1, EC 2.3.1.9
   CoA + acetoacetyl-CoA <=> 2 acetyl-CoA  (cytoplasm)
   Genes: ATOB_ECOLI

7. R43732CB3_2, EC 2.3.1.9
   CoA + acetoacetyl-CoA => 2 acetyl-CoA  (cytoplasm)
   Genes: FADA_ECOLI or FADI_ECOLI

8. R553C4BBD, EC 1.17.1.2
   H(+) + NADH + (2E)-4-hydroxy-3-methylbut-2-enyl diphosphate => dimethylallyl diphosphate + H2O + NAD(+)  (cytoplasm)
   Genes: ISPH_ECOLI

9. RBCEFD4FC, EC 2.5.1.1
   dimethylallyl diphosphate + isopentenyl diphosphate => (2E)-geranyl diphosphate + diphosphate  (cytoplasm)
   Genes: ISPA_ECOLI

10. R4E5FD3D5, EC 2.5.1.10
   (2E)-geranyl diphosphate + isopentenyl diphosphate => diphosphate + (2E,6E)-farnesyl diphosphate  (cytoplasm)
   Genes: ISPA_ECOLI

11. R5BA06EDB, EC 1.17.1.2
   H(+) + NADH + (2E)-4-hydroxy-3-methylbut-2-enyl diphosphate => H2O + NAD(+) + isopentenyl diphosphate  (cytoplasm)
   Genes: ISPH_ECOLI